One subsystem of Pantoea_sp_A4 (RamanLab/Metabolic-Modelling-of-the-ISS-Microbiome), a genome-scale metabolic model of Pantoea sp. A4: 3 reactions.
The model file names no subsystems; reactions are grouped by the subsystem or pathway that their identifiers have in BiGG, VMH, KEGG or MetaCyc, so a group may be only a fragment of its pathway.

- Oxidized glutathione + NADPH + H+ -> NADP + 2 GSH in the cytosol. glutathione:NADP+ oxidoreductase (EC 1.6.4.2, 1.8.1.7), no gene assigned. Rhea 11743, 11742; KEGG R00115; MetaNetX MNXR100098.
- H2O + GSH -> Cys-Gly + L-Glutamate in the cytosol. glutathione gamma-glutamylaminopeptidase (EC 2.3.2.2, 3.4.19.13), no gene assigned. Rhea 28810; KEGG R00494; MetaNetX MNXR100136.
- H2O + Cys-Gly -> Glycine + L-Cysteine in the cytosol. L-cysteinylglycine dipeptidase (EC 3.4.13.-, 3.4.13.18, 3.4.11.23, 3.4.11.1, 3.4.11.2), no gene assigned. Rhea 28786, 28784; KEGG R00899; MetaNetX MNXR95828.

Subsystem: Glutathione metabolism